Streptomycin biosynthesis in an organism or community that the file does not name
Subsystem of 547043.6.PATRIC.KEGGprot.bhi (csbl/cdifficile_diet_interactions), a genome-scale metabolic model of an organism or community that the file does not name. It holds 6 reactions and 14 genes.
The model file names no subsystems; reactions are grouped by the subsystem or pathway that their identifiers have in BiGG, VMH, KEGG or MetaCyc, so a group may be only a fragment of its pathway.
Identifiers like aft:BBF96_01805 are KEGG genes, often of other species, which seem to stand in for this genome's matching genes.

1. Hexokinase, EC 2.7.1.1, 2.7.1.2
   D-Glucose + ATP <-> D-glucose-6-phosphate + ADP + H+  (cytosol)
   Genes: aft:BBF96_01805 or jte:ASJ30_06645 or bpsc:BBPC_1689 or abas:ACPOL_4896 or bpw:WESB_1395 or sfu:Sfum_1953 or eac:EAL2_c21020

2. Dttp:Alpha-D-Glucose-1-Phosphate Thymidylyltransferase, EC 2.7.7.24
   TTP + Glucose-1-phosphate <-> PPi + dTDPglucose  (cytosol)
   Genes: bpsc:BBPC_1649 or badl:BADO_1358

3. Dtdp-Glucose 4,6-Dehydratase, EC 4.2.1.46
   dTDPglucose -> H2O + dTDP-4-oxo-6-deoxy-D-glucose  (cytosol)
   Genes: bks:BBKW_1737 or bpsc:BBPC_1647

4. dTDP-4-dehydro-6-deoxy-D-glucose 3,5-epimerase, EC 5.1.3.13
   dTDP-4-oxo-6-deoxy-D-glucose <-> dTDP-4-oxo-L-rhamnose  (cytosol)
   Genes: mhos:CXR34_13810

5. 1D-myo-inositol-3-phosphate lyase (isomerizing), EC 5.5.1.4
   6-O-phosphonato-alpha-D-glucopyranose -> Inositol 3-phosphate  (cytosol)
   Genes: bpsc:BBPC_0166

6. Myo-Inositol-1(Or 4)-Monophosphatase, EC 3.1.3.25
   Inositol 3-phosphate + H2O -> Phosphate + L-Inositol  (cytosol)
   Genes: bpsc:BBPC_0601

Genes: aft:BBF96_01805, jte:ASJ30_06645, bpsc:BBPC_1689, abas:ACPOL_4896, bpw:WESB_1395, sfu:Sfum_1953, eac:EAL2_c21020, mhos:CXR34_13810, bks:BBKW_1737, bpsc:BBPC_1647, bpsc:BBPC_1649, badl:BADO_1358, bpsc:BBPC_0601, bpsc:BBPC_0166